Path2Models BMID000000141699: Glycolysis / Gluconeogenesis
Organism: Nocardia farcinica (strain IFM 10152)
39 reactions and 54 genes.
The model assigns no subsystems; reactions are grouped by the KEGG pathway of their KEGG reaction, so a group may be only a fragment of its pathway. Arrows are two-way because the pipeline did not curate directions.

reaction | equation | compartment | EC | gene rule | PMID
D-fructose-1,6-bisphosphate D-glyceraldehyde-3-phosphate-lyase (glycerone-phosphate-forming) | D-fructofuranose 1,6-bisphosphate(4-) ⇌ D-glyceraldehyde 3-phosphate + glycerone phosphate | intracellular | 4.1.2.13 | fbaA | -
D-glyceraldehyde-3-phosphate:NAD+ oxidoreductase (phosphorylating) | H(+) + NADH(2-) + 3-phosphonato-D-glyceroyl phosphate(4-) ⇌ D-glyceraldehyde 3-phosphate + NAD(+) + phosphate | intracellular | 1.2.1.12, 1.2.1.13, 1.2.1.59 | gap | -
D-glyceraldehyde-3-phosphate aldose-ketose-isomerase | glycerone phosphate ⇌ D-glyceraldehyde 3-phosphate | intracellular | 5.3.1.1 | tpiA | -
D-glyceraldehyde-3-phosphate:NADP+ oxidoreductase (phosphorylating) | H(+) + 3-phosphonato-D-glyceroyl phosphate(4-) + NADPH ⇌ NADP(+) + D-glyceraldehyde 3-phosphate + phosphate | intracellular | 1.2.1.13, 1.2.1.59 | gap | -
Acetaldehyde:NADP+ oxidoreductase | H2O + NADP(+) + acetaldehyde ⇌ 2 H(+) + acetate + NADPH | intracellular | 1.2.1.3, 1.2.1.4, 1.2.1.5 | NFA_RS06105 or NFA_RS06185 or adh or NFA_RS23125 or NFA_RS27190 or amaB | -
Acetaldehyde:NAD+ oxidoreductase | H2O + acetaldehyde + NAD(+) ⇌ 2 H(+) + NADH(2-) + acetate | intracellular | 1.17.1.4, 1.2.1.18, 1.2.1.19, 1.2.1.21, 1.2.1.22, 1.2.1.24, 1.2.1.28, 1.2.1.3, 1.2.1.31, 1.2.1.32, 1.2.1.36, 1.2.1.39, 1.2.1.41, 1.2.1.46, 1.2.1.47, 1.2.1.48, 1.2.1.5, 1.2.1.69, 1.2.1.8, 1.5.1.12 | NFA_RS06105 or NFA_RS06185 or adh or NFA_RS23125 or NFA_RS27190 or amaB | -
Acetate:CoA ligase (AMP-forming) | diphosphate(3-) + AMP + acetyl-CoA(4-) ⇌ CoA + acetate + ATP | intracellular | 6.2.1.1 | acs or NFA_RS12050 or acs or NFA_RS20620 | -
Acetate:CoA ligase (ADP-forming) | CoA + acetate + ATP ⇌ acetyl-CoA(4-) + ADP + phosphate | intracellular | 6.2.1.13 | acs or NFA_RS12050 or acs or NFA_RS20620 | -
acetyl-CoA:enzyme N6-(dihydrolipoyl)lysine S-acetyltransferase | dihydrolipoylprotein + acetyl-CoA(4-) ⇌ CoA + [Dihydrolipoyllysine-residue acetyltransferase] S-acetyldihydrolipoyllysine | intracellular | 2.3.1.12 | NFA_RS05180 or pdhA or NFA_RS05175 or aceE or NFA_RS24880 or lpdA or NFA_RS04900 | -
R03270 | H(+) + [Dihydrolipoyllysine-residue acetyltransferase] S-acetyldihydrolipoyllysine + Thiamine diphosphate ⇌ 2-Hydroxyethyl-ThPP + Enzyme N6-(lipoyl)lysine | intracellular | 1.2.4.1 | pdhA or NFA_RS05175 or aceE or NFA_RS05180 or NFA_RS24880 or lpdA or NFA_RS04900 | -
pyruvate:thiamin diphosphate acetaldehydetransferase (decarboxylating) | H(+) + H(+) + pyruvate + Thiamine diphosphate ⇌ CO(2) + 2-Hydroxyethyl-ThPP | intracellular | 1.2.4.1, 2.2.1.6, 4.1.1.1 | pdhA or NFA_RS05175 or aceE or NFA_RS15010 or ilvN or NFA_RS21020 or NFA_RS05180 or NFA_RS24880 or lpdA or NFA_RS04900 | -
GTP:oxaloacetate carboxy-lyase (adding GTP;phosphoenolpyruvate-forming) | H(+) + oxaloacetate + GTP ⇌ CO(2) + GDP(2-) + phosphoenolpyruvate | intracellular | 4.1.1.32 | NFA_RS27200 or ppc | -
ITP:oxaloacetate carboxy-lyase (adding ITP; phosphoenolpyruvate-forming) | H(+) + CO(2) + phosphoenolpyruvate + IDP ⇌ ITP(3-) + oxaloacetate | intracellular | 4.1.1.32, 4.1.1.49 | NFA_RS27200 or ppc | -
ATP:oxaloacetate carboxy-lyase (transphosphorylating;phosphoenolpyruvate-forming) | CO(2) + ADP + phosphoenolpyruvate ⇌ ATP + oxaloacetate | intracellular | 4.1.1.49 | ppc or NFA_RS27200 | -
pyruvate:ferredoxin 2-oxidoreductase (CoA-acetylating) | H(+) + CO(2) + reduced ferredoxin + acetyl-CoA(4-) ⇌ CoA + oxidized ferredoxin + pyruvate | intracellular | 1.2.7.-, 1.2.7.1 | pdhA or NFA_RS05175 or NFA_RS05180 or aceE or NFA_RS24880 or lpdA or NFA_RS04900 | -
ATP:pyruvate 2-O-phosphotransferase | pyruvate + ATP ⇌ H(+) + ADP + phosphoenolpyruvate | intracellular | 2.7.1.40 | pyk or ndk | -
2-phospho-D-glycerate hydro-lyase (phosphoenolpyruvate-forming) | H2O + phosphoenolpyruvate ⇌ 2-phospho-D-glycerate | intracellular | 4.2.1.11 | eno | -
2-Phospho-D-glycerate 2,3-phosphomutase | 3-phospho-D-glycerate ⇌ 2-phospho-D-glycerate | intracellular | 5.4.2.1, 5.4.2.4 | NFA_RS00505 or NFA_RS00675 or NFA_RS06990 or NFA_RS22690 or NFA_RS25735 | -
(S)-Lactate:NAD+ oxidoreductase | H(+) + NADH(2-) + pyruvate ⇌ (S)-lactate + NAD(+) | intracellular | 1.1.1.27 | mftD or mftD or NFA_RS16450 | -
ethanol:NAD+ oxidoreductase | H(+) + NADH(2-) + acetaldehyde ⇌ ethanol + NAD(+) | intracellular | 1.1.1.1, 1.1.1.6, 1.1.1.71, 1.1.1.78 | NFA_RS06465 or NFA_RS08095 or NFA_RS10545 or NFA_RS11380 or NFA_RS14440 or NFA_RS17520 or NFA_RS17780 or NFA_RS19390 | -
Ethanol:NADP+ oxidoreductase | H(+) + NADPH + acetaldehyde ⇌ ethanol + NADP(+) | intracellular | 1.1.1.1, 1.1.1.184, 1.1.1.191, 1.1.1.2, 1.1.1.21, 1.1.1.215, 1.1.1.263, 1.1.1.265, 1.1.1.283, 1.1.1.71, 1.1.1.72, 1.1.1.79, 1.1.1.91 | NFA_RS06465 or NFA_RS08095 or NFA_RS10545 or NFA_RS11380 or NFA_RS14440 or NFA_RS17520 or NFA_RS17780 or NFA_RS19390 | -
ethanol:cytochrome c oxidoreductase | 2 H(+) + 2 ferrocytochrome c + acetaldehyde ⇌ 2 ferricytochrome c + ethanol | intracellular | 1.1.2.8 | NFA_RS06465 or NFA_RS08095 or NFA_RS10545 or NFA_RS11380 or NFA_RS14440 or NFA_RS17520 or NFA_RS17780 or NFA_RS19390 | -
ethanol:cytochrome c oxidoreductase | 2 H(+) + 2 a reduced cytochrome cL + acetaldehyde ⇌ ethanol + 2 Cytochrome cL | intracellular | 1.1.2.7 | NFA_RS06465 or NFA_RS08095 or NFA_RS10545 or NFA_RS11380 or NFA_RS14440 or NFA_RS17520 or NFA_RS17780 or NFA_RS19390 | -
enzyme N6-(dihydrolipoyl)lysine:NAD+ oxidoreductase | H(+) + NADH(2-) + Enzyme N6-(lipoyl)lysine ⇌ dihydrolipoylprotein + NAD(+) | intracellular | 1.8.1.4 | NFA_RS24880 or lpdA or NFA_RS04900 or sucB or NFA_RS18265 or NFA_RS18270 or NFA_RS17860 or pdhA or NFA_RS05175 or NFA_RS05180 or aceE | -
ATP:D-fructose-6-phosphate 1-phosphotransferase | H(+) + D-fructofuranose 1,6-bisphosphate(4-) + ADP ⇌ ATP + beta-D-fructofuranose 6-phosphate(2-) | intracellular | 2.7.1.11 | NFA_RS21065 or glpX | -
D-Fructose-1,6-bisphosphate 1-phosphohydrolase | H2O + D-fructofuranose 1,6-bisphosphate(4-) ⇌ beta-D-fructofuranose 6-phosphate(2-) + phosphate | intracellular | 3.1.3.11 | glpX or NFA_RS21065 | -
alpha-D-Glucose 6-phosphate ketol-isomerase | beta-D-fructofuranose 6-phosphate(2-) ⇌ alpha-D-glucose 6-phosphate(2-) | intracellular | 5.3.1.9 | pgi | -
alpha-D-Glucose 1-phosphate 1,6-phosphomutase | alpha-D-glucose 6-phosphate(2-) ⇌ alpha-D-glucose 1-phosphate(2-) | intracellular | 5.4.2.10, 5.4.2.2, 5.4.2.5, 5.4.2.6, 5.4.2.8 | pgm | -
alpha-D-Glucose 6-phosphate ketol-isomerase | alpha-D-glucose 6-phosphate(2-) ⇌ beta-D-glucose 6-phosphate(2-) | intracellular | 5.1.3.15, 5.3.1.9 | pgi | -
D-glucose-6-phosphate aldose-ketose-isomerase | beta-D-fructofuranose 6-phosphate(2-) ⇌ beta-D-glucose 6-phosphate(2-) | intracellular | 5.3.1.9 | pgi | -
ATP:beta-D-glucose 6-phosphotransferase | H(+) + beta-D-glucose 6-phosphate(2-) + ADP ⇌ beta-D-glucose + ATP | intracellular | 2.7.1.1, 2.7.1.2 | NFA_RS08630 or NFA_RS25740 or ppgK | -
Polyphosphate:D-glucose 6-phosphotransferase | beta-D-glucose + an oligophosphate ⇌ an oligophosphate + beta-D-glucose 6-phosphate(2-) | intracellular | 2.7.1.63 | ppgK or NFA_RS08630 or NFA_RS25740 | -
Polyphosphate:D-glucose 6-phosphotransferase | an oligophosphate + alpha-D-glucose ⇌ an oligophosphate + alpha-D-glucose 6-phosphate(2-) | intracellular | 2.7.1.63 | ppgK or NFA_RS08630 or NFA_RS25740 | -
ATP:alpha-D-glucose 6-phosphotransferase | H(+) + alpha-D-glucose 6-phosphate(2-) + ADP ⇌ ATP + alpha-D-glucose | intracellular | 2.7.1.1, 2.7.1.2 | NFA_RS08630 or NFA_RS25740 or ppgK | -
alpha-D-Glucose 6-phosphate phosphohydrolase | H2O + alpha-D-glucose 6-phosphate(2-) ⇌ phosphate + alpha-D-glucose | intracellular | 3.1.3.9 | NFA_RS08630 or ppgK or NFA_RS25740 | -
ADP:D-glucose 6-phosphotransferase | H(+) + AMP + alpha-D-glucose 6-phosphate(2-) ⇌ ADP + alpha-D-glucose | intracellular | 2.7.1.147 | NFA_RS08630 or ppgK or NFA_RS25740 | -
ADP:D-glucose 6-phosphotransferase | H(+) + AMP + beta-D-glucose 6-phosphate(2-) ⇌ beta-D-glucose + ADP | intracellular | 2.7.1.147 | NFA_RS08630 or ppgK or NFA_RS25740 | -
ADP:D-fructose-6-phosphate 1-phosphotransferase | H(+) + AMP + D-fructofuranose 1,6-bisphosphate(4-) ⇌ ADP + beta-D-fructofuranose 6-phosphate(2-) | intracellular | 2.7.1.146 | NFA_RS21065 or glpX | -
ATP:3-phospho-D-glycerate 1-phosphotransferase | 3-phosphonato-D-glyceroyl phosphate(4-) + ADP ⇌ 3-phospho-D-glycerate + ATP | intracellular | 2.7.2.3 | NFA_RS32805 | -

Genes: fbaA, NFA_RS06105, NFA_RS06185, adh, NFA_RS23125, NFA_RS27190, amaB, NFA_RS06465, NFA_RS08095, NFA_RS10545, NFA_RS11380, NFA_RS14440, NFA_RS17520, NFA_RS17780, NFA_RS19390, pdhA, NFA_RS05175, aceE, NFA_RS15010, ilvN, NFA_RS21020, NFA_RS05180, NFA_RS24880, lpdA, NFA_RS04900, pyk, ndk, eno, NFA_RS00505, NFA_RS00675, NFA_RS06990, NFA_RS22690, NFA_RS25735, gap, tpiA, NFA_RS21065, glpX, pgi, pgm, NFA_RS08630, NFA_RS25740, ppgK, sucB, NFA_RS18265, NFA_RS18270, NFA_RS17860, NFA_RS32805, NFA_RS27200, ppc, acs, NFA_RS12050, NFA_RS20620, mftD, NFA_RS16450